Glutathione metabolism in Thioalkalimicrobium cyclicum (strain DSM 14477 / JCM 11371 / ALM1)
Subsystem of Path2Models BMID000000141408, a genome-scale metabolic model of Thioalkalimicrobium cyclicum (strain DSM 14477 / JCM 11371 / ALM1). It holds 15 reactions and 11 genes.
The model assigns no subsystems; reactions are grouped by the KEGG pathway of their KEGG reaction, so a group may be only a fragment of its pathway. Arrows are two-way because the pipeline did not curate directions.

reaction | equation | compartment | EC | gene rule | PMID
6-phospho-D-gluconate:NADP+ 2-oxidoreductase (decarboxylating) | CO(2) + D-ribulose 5-phosphate(2-) + NADPH <-> 6-phosphonatooxy-D-gluconate + NADP(+) | intracellular | 1.1.1.-, 1.1.1.44 | Thicy_0753 | -
D-glucose-6-phosphate:NADP+ 1-oxidoreductase | H(+) + 6-O-phosphono-D-glucono-1,5-lactone + NADPH <-> NADP(+) + beta-D-glucose 6-phosphate(2-) | intracellular | 1.1.1.49 | Thicy_0754 | -
Isocitrate:NADP+ oxidoreductase (decarboxylating) | CO(2) + 2-oxoglutarate + NADPH <-> NADP(+) + isocitrate(3-) | intracellular | 1.1.1.42 | Thicy_0053 | -
glutathione:NADP+ oxidoreductase | H(+) + glutathione disulfide(2-) + NADPH <-> NADP(+) + 2 glutathione | intracellular | 1.6.4.2, 1.8.1.7 | Thicy_0071 | -
gamma-L-glutamyl-L-cysteine:glycine ligase (ADP-forming) | H(+) + glutathione + ADP + phosphate <-> glycine + ATP + L-gamma-glutamyl-L-cysteinate(1-) | intracellular | 6.3.2.3 | Thicy_0325 | -
L-glutamate:L-cysteine gamma-ligase (ADP-forming) | H(+) + L-gamma-glutamyl-L-cysteinate(1-) + ADP + phosphate <-> ATP + L-cysteine zwitterion + L-glutamate | intracellular | 6.3.2.2 | Thicy_1338 | -
L-cysteinylglycine dipeptidase | H2O + L-cysteinylglycine <-> glycine + L-cysteine zwitterion | intracellular | 3.4.11.1, 3.4.11.2, 3.4.11.23, 3.4.13.-, 3.4.13.18, 3.4.13.3 | Thicy_0355 or Thicy_1433 | -
R04951 | H2O + R-S-Cysteinylglycine <-> S-alkyl-L-cysteine + glycine | intracellular | 3.4.11.1, 3.4.11.2, 3.4.11.23, 3.4.13.- | Thicy_0355 or Thicy_1433 | -
(5-Glutamyl)-peptide:amino-acid 5-glutamyltransferase | H2O + R-S-Glutathione <-> H(+) + R-S-Cysteinylglycine + L-glutamate | intracellular | 2.3.2.2 | Thicy_0294 | -
glutathione gamma-glutamylaminopeptidase | H2O + glutathione <-> L-cysteinylglycine + L-glutamate | intracellular | 2.3.2.2, 3.4.11.4, 3.4.19.13 | Thicy_0294 | -
glutathione:L-amino-acid 5-glutamyltransferase | H(+) + an L-amino acid + glutathione <-> 5-L-glutamyl amino acid + L-cysteinylglycine | intracellular | 2.3.2.2 | Thicy_0294 | -
RX:glutathione R-transferase | hexyl group + R-S-Glutathione <-> glutathione + RX | intracellular | 2.5.1.18 | Thicy_1107 | -
S-adenosylmethioninamine:spermidine 3-aminopropyltransferase | H(+) + 5'-S-methyl-5'-thioadenosine + spermine(4+) <-> spermidine(3+) + S-adenosylmethioninaminium | intracellular | 2.5.1.16, 2.5.1.22 | Thicy_0106 | -
S-adenosylmethioninamine:putrescine 3-aminopropyltransferase | H(+) + spermidine(3+) + 5'-S-methyl-5'-thioadenosine <-> putrescine + S-adenosylmethioninaminium | intracellular | 2.5.1.16 | Thicy_0106 | -
S-adenosylmethioninamine:cadaverine 3-aminopropyltransferase | H(+) + 5'-S-methyl-5'-thioadenosine + aminopropylcadaverine <-> S-adenosylmethioninaminium + cadaverine | intracellular | 2.5.1.16 | Thicy_0106 | -